One subsystem of Path2Models BMID000000140709, a genome-scale metabolic model of Ochrobactrum anthropi (strain ATCC 49188 / DSM 6882 / NCTC 12168): 67 reactions and 138 genes.
The model assigns no subsystems; reactions are grouped by the KEGG pathway of their KEGG reaction, so a group may be only a fragment of its pathway. Arrows are two-way because the pipeline did not curate directions.

reaction | equation | compartment | EC | gene rule | PMID
L-Glutamate:ammonia ligase (ADP-forming) | H(+) + L-glutamine zwitterion + ADP + phosphate <=> NH4(+) + ATP + L-glutamate | intracellular | 6.3.1.2 | Oant_2087 or Oant_3881 or Oant_3936 or Oant_4157 or Oant_4491 or MetaCyc_GJIT_4566_MONOMER or MetaCyc_GJIT_2124_MONOMER or MetaCyc_GJIT_3945_MONOMER or MetaCyc_GJIT_4223_MONOMER | -
L-glutamate:NAD+ oxidoreductase (deaminating) | H2O + NAD(+) + L-glutamate <=> H(+) + NADH(2-) + NH4(+) + 2-oxoglutarate | intracellular | 1.4.1.2, 1.4.1.3, 1.4.1.4 | Oant_1084 or Oant_4595 or Oant_0300 or Oant_0366 or Oant_1672 or Oant_4025 or Oant_4276 or Oant_4277 or MetaCyc_GJIT_1100_MONOMER | -
L-Glutamate:NADP+ oxidoreductase (deaminating) | H2O + NADP(+) + L-glutamate <=> H(+) + NH4(+) + 2-oxoglutarate + NADPH | intracellular | 1.4.1.13, 1.4.1.2, 1.4.1.3, 1.4.1.4 | Oant_4595 or Oant_0300 or Oant_0366 or Oant_1084 or Oant_1672 or Oant_4025 or Oant_4276 or Oant_4277 or MetaCyc_GJIT_4348_MONOMER | -
N2-Acetyl-L-ornithine:2-oxoglutarate aminotransferase | 2-oxoglutarate + N(2)-acetyl-L-ornithine zwitterion <=> 2-acetamido-5-oxopentanoate + L-glutamate | intracellular | 2.6.1.11 | Oant_0394 or MetaCyc_GJIT_400_MONOMER | -
N-acetyl-L-glutamate-5-semialdehyde:NADP+ 5-oxidoreductase (phosphrylating) | H(+) + N-acetyl-L-gamma-glutamyl phosphate(3-) + NADPH <=> 2-acetamido-5-oxopentanoate + NADP(+) + phosphate | intracellular | 1.2.1.38 | Oant_2500 or MetaCyc_GJIT_2546_MONOMER | -
(S)-1-pyrroline-5-carboxylate:NADP+ oxidoreductase | 2 H2O + (S)-1-pyrroline-5-carboxylate + NADP(+) <=> H(+) + NADPH + L-glutamate | intracellular | 1.5.1.12 | Oant_3846 or MetaCyc_GJIT_3910_MONOMER | -
(S)-1-pyrroline-5-carboxylate:NAD+ oxidoreductase | 2 H2O + (S)-1-pyrroline-5-carboxylate + NAD(+) <=> H(+) + NADH(2-) + L-glutamate | intracellular | 1.5.1.-, 1.5.1.12 | Oant_3846 | -
acetyl-CoA:L-glutamate N-acetyltransferase | H(+) + CoA + N-acetyl-L-glutamate(2-) <=> acetyl-CoA(4-) + L-glutamate | intracellular | 2.1.4.1, 2.3.1.1 | Oant_1023 or MetaCyc_GJIT_1032_MONOMER | -
N2-Acetyl-L-ornithine:L-glutamate N-acetyltransferase | L-ornithinium(1+) + N-acetyl-L-glutamate(2-) <=> N(2)-acetyl-L-ornithine zwitterion + L-glutamate | intracellular | 2.3.1.35 | Oant_1023 or Oant_4508 or MetaCyc_GJIT_1032_MONOMER | -
N2-Acetyl-L-ornithine amidohydrolase | H2O + N(2)-acetyl-L-ornithine zwitterion <=> L-ornithinium(1+) + acetate | intracellular | 3.5.1.14, 3.5.1.16 | Oant_4508 or Oant_1023 or MetaCyc_GJIT_4583_MONOMER | -
Carbamoyl-phosphate:L-ornithine carbamoyltransferase | H(+) + L-citrulline zwitterion + phosphate <=> L-ornithinium(1+) + carbamoyl phosphate(2-) | intracellular | 2.1.3.3 | Oant_4647 or MetaCyc_GJIT_4818_MONOMER or MetaCyc_GJIT_2856_MONOMER or MetaCyc_GJIT_3990_MONOMER or MetaCyc_GJIT_401_MONOMER | -
L-Arginine amidinohydrolase | H2O + L-argininium(1+) <=> L-ornithinium(1+) + urea | intracellular | 3.5.3.1 | Oant_1470 or MetaCyc_GJIT_4584_MONOMER or MetaCyc_GJIT_1496_MONOMER | -
L-Ornithine:2-oxo-acid aminotransferase | L-ornithinium(1+) + 2-oxoglutarate <=> L-glutamic 5-semialdehyde zwitterion + L-glutamate | intracellular | 2.6.1.13 | Oant_2968 | -
L-Glutamate 5-semialdehyde:NAD+ oxidoreductase | H2O + L-glutamic 5-semialdehyde zwitterion + NAD(+) <=> 2 H(+) + NADH(2-) + L-glutamate | intracellular | 1.5.1.12 | Oant_3846 | -
L-erythro-4-hydroxyglutamate:2-oxoglutarate aminotransferase | 2-oxoglutarate + 4-hydroxy-L-glutamate(1-) <=> L-glutamate + D-4-hydroxy-2-oxoglutarate | intracellular | 2.6.1.1, 2.6.1.23 | Oant_1672 or Oant_4025 or Oant_1427 or Oant_3562 or Oant_4609 | -
D-Aspartate:2-oxoglutarate aminotransferase | 4-hydroxy-L-glutamate(1-) + oxaloacetate <=> D-4-hydroxy-2-oxoglutarate + D-aspartate(1-) | intracellular | 2.6.1.21 | Oant_1427 or Oant_3562 or Oant_4609 or Oant_1672 or Oant_4025 | -
D-4-Hydroxy-2-oxoglutarate glyoxylate-lyase | pyruvate + glyoxylate <=> D-4-hydroxy-2-oxoglutarate | intracellular | 4.1.1.3, 4.1.2.14, 4.1.3.16 | Oant_4257 | -
ATP:L-glutamate 5-phosphotransferase | ATP + L-glutamate <=> L-gamma-glutamyl phosphate(2-) + ADP | intracellular | 2.7.2.11 | Oant_1055 or MetaCyc_GJIT_1071_MONOMER | -
L-glutamate-5-semialdehyde:NADP+ 5-oxidoreductase (phosphorylating) | H(+) + L-gamma-glutamyl phosphate(2-) + NADPH <=> L-glutamic 5-semialdehyde zwitterion + NADP(+) + phosphate | intracellular | 1.2.1.41 | Oant_1056 or MetaCyc_GJIT_1072_MONOMER | -
R03314 | H(+) + H2O + (S)-1-pyrroline-5-carboxylate <=> L-glutamic 5-semialdehyde zwitterion | intracellular | - | - | -
L-Proline:NADP+ 5-oxidoreductase | 2 H(+) + (S)-1-pyrroline-5-carboxylate + NADPH <=> L-proline + NADP(+) | intracellular | 1.5.1.2 | Oant_3963 or Oant_3846 or MetaCyc_GJIT_4028_MONOMER | -
trans-4-Hydroxy-L-proline:NADP+ 5-oxidoreductase | H(+) + H(+) + NADPH + 1-pyrroline-3-hydroxy-5-carboxylate <=> NADP(+) + trans-4-hydroxy-L-proline zwitterion | intracellular | 1.5.1.12, 1.5.1.2 | Oant_3963 | -
trans-4-Hydroxy-L-proline:NAD+ 5-oxidoreductase | H(+) + H(+) + NADH(2-) + 1-pyrroline-3-hydroxy-5-carboxylate <=> NAD(+) + trans-4-hydroxy-L-proline zwitterion | intracellular | 1.5.1.12, 1.5.1.2 | Oant_3963 | -
trans-4-Hydroxy-L-proline 2-epimerase | cis-4-hydroxy-D-proline zwitterion <=> trans-4-hydroxy-L-proline zwitterion | intracellular | 5.1.1.8 | Oant_1111 or MetaCyc_GJIT_1127_MONOMER | -
trans-4-Hydroxy-L-proline:(acceptor) oxidoreductase | H(+) + FADH2 + 1-pyrroline-3-hydroxy-5-carboxylate <=> trans-4-hydroxy-L-proline zwitterion + FAD | intracellular | 1.5.-.-, 1.5.1.12, 1.5.99.8 | Oant_3963 | -
L-Proline:NAD+ 5-oxidoreductase | H(+) + H(+) + NADH(2-) + (S)-1-pyrroline-5-carboxylate <=> L-proline + NAD(+) | intracellular | 1.5.1.2, 1.5.99.8 | Oant_3963 or Oant_3846 | -
L-1-Pyrroline-3-hydroxy-5-carboxylate:NAD+ oxidoreductase | 2 H2O + NAD(+) + 1-pyrroline-3-hydroxy-5-carboxylate <=> H(+) + NADH(2-) + 4-hydroxy-L-glutamate(1-) | intracellular | 1.5.1.-, 1.5.1.12 | Oant_3846 or MetaCyc_GJIT_3910_MONOMER | -
L-1-Pyrroline-3-hydroxy-5-carboxylate:NADP+ oxidoreductase | 2 H2O + NADP(+) + 1-pyrroline-3-hydroxy-5-carboxylate <=> H(+) + 4-hydroxy-L-glutamate(1-) + NADPH | intracellular | 1.5.1.12 | Oant_3846 | -
L-erythro-4-Hydroxyglutamate:NAD+ oxidoreductase | H2O + L-4-hydroxyglutamate semialdehyde + NAD(+) <=> 2 H(+) + NADH(2-) + 4-hydroxy-L-glutamate(1-) | intracellular | 1.5.1.12, 1.5.99.8 | Oant_3846 | -
4-aminobutanal:NAD+ 1-oxidoreductase | H2O + 4-ammoniobutanal + NAD(+) <=> 2 H(+) + NADH(2-) + 4-aminobutanoate | intracellular | 1.2.1.-, 1.2.1.19, 1.2.1.3 | Oant_2792 or Oant_0271 or Oant_0277 or Oant_1286 or Oant_1459 or Oant_2836 or Oant_3782 or MetaCyc_GJIT_2843_MONOMER | -
4-Aminobutyraldehyde:NAD+ oxidoreductase | H2O + 4-ammoniobutanal + NADP(+) <=> 2 H(+) + 4-aminobutanoate + NADPH | intracellular | 1.2.1.3 | Oant_0271 or Oant_0277 or Oant_1286 or Oant_1459 or Oant_2836 or Oant_3782 | -
4-(Glutamylamino)butanoate amidohydrolase | 4-(L-gamma-glutamylamino)butanoate + H2O <=> 4-aminobutanoate + L-glutamate | intracellular | 3.5.1.94 | MetaCyc_GJIT_1404_MONOMER | -
L-Glutamine amidohydrolase | H2O + L-glutamine zwitterion <=> NH4(+) + L-glutamate | intracellular | 1.4.1.13, 1.4.7.1, 3.5.1.2, 3.5.1.38, 4.3.3.6, 6.3.5.4, 6.3.5.5 | Oant_2087 or Oant_3881 or Oant_3936 or Oant_4157 or Oant_4491 or MetaCyc_GJIT_3014_MONOMER or MetaCyc_GJIT_3459_MONOMER or MetaCyc_GJIT_4348_MONOMER or MetaCyc_GJIT_41_MONOMER or MetaCyc_GJIT_1706_MONOMER or MetaCyc_GJIT_1710_MONOMER or MetaCyc_GJIT_2038_MONOMER or MetaCyc_GJIT_4349_MONOMER | -
glutamate putrescine ligase | H(+) + gamma-L-glutamylputrescinium(1+) + ADP + phosphate <=> putrescine + ATP + L-glutamate | intracellular | 6.3.1.11 | MetaCyc_GJIT_4001_MONOMER | -
N2-succinyl-L-ornithine:2-oxoglutarate 5-aminotransferase | N(2)-succinyl-L-ornithinate(1-) + 2-oxoglutarate <=> N-succinyl-L-glutamic 5-semialdehyde(2-) + L-glutamate | intracellular | 2.6.1.81 | MetaCyc_GJIT_3532_MONOMER | -
putrescine:2-oxoglutarate aminotransferase | putrescine + 2-oxoglutarate <=> 4-ammoniobutanal + L-glutamate | intracellular | 2.6.1.29, 2.6.1.82 | MetaCyc_GJIT_400_MONOMER | -
N-succinyl-L-glutamate amidohydrolase | succinate(2-) + L-glutamate <=> N-(3-carboxylatopropanoyl)-L-glutamate(3-) + H2O | intracellular | 3.5.1.96 | MetaCyc_GJIT_376_MONOMER | -
N-succinyl-L-glutamate 5-semialdehyde:NAD+ oxidoreductase | 2 H(+) + NADH(2-) + N-(3-carboxylatopropanoyl)-L-glutamate(3-) <=> N-succinyl-L-glutamic 5-semialdehyde(2-) + H2O + NAD(+) | intracellular | 1.2.1.71 | MetaCyc_GJIT_4869_MONOMER or MetaCyc_GJIT_2887_MONOMER or MetaCyc_GJIT_3531_MONOMER or MetaCyc_GJIT_3846_MONOMER or MetaCyc_GJIT_3946_MONOMER or MetaCyc_GJIT_4463_MONOMER or MetaCyc_GJIT_274_MONOMER or MetaCyc_GJIT_280_MONOMER or MetaCyc_GJIT_881_MONOMER or MetaCyc_GJIT_1310_MONOMER or MetaCyc_GJIT_1350_MONOMER or MetaCyc_GJIT_1485_MONOMER | -
N4-Acetylaminobutanal:NAD+ oxidoreductase | 2 H(+) + NADH(2-) + 4-acetamidobutanoate <=> 4-acetamidobutanal + H2O + NAD(+) | intracellular | 1.2.1.3 | Oant_0271 or Oant_0277 or Oant_1286 or Oant_1459 or Oant_2836 or Oant_3782 or MetaCyc_GJIT_4869_MONOMER or MetaCyc_GJIT_2887_MONOMER or MetaCyc_GJIT_3531_MONOMER or MetaCyc_GJIT_3846_MONOMER or MetaCyc_GJIT_3946_MONOMER or MetaCyc_GJIT_4463_MONOMER or MetaCyc_GJIT_274_MONOMER or MetaCyc_GJIT_280_MONOMER or MetaCyc_GJIT_881_MONOMER or MetaCyc_GJIT_1310_MONOMER or MetaCyc_GJIT_1350_MONOMER or MetaCyc_GJIT_1485_MONOMER | -
Agmatine amidinohydrolase | H2O + agmatinium(2+) <=> urea + putrescine | intracellular | 3.5.3.11 | Oant_2499 or Oant_4509 or MetaCyc_GJIT_4584_MONOMER or MetaCyc_GJIT_2545_MONOMER | -
L-ornithine carboxy-lyase (putrescine-forming) | H(+) + L-ornithinium(1+) <=> putrescine + CO(2) | intracellular | 4.1.1.17 | Oant_4245 or MetaCyc_GJIT_4317_MONOMER | -
Urea amidohydrolase | 2 H(+) + urea + H2O <=> CO(2) + 2 NH4(+) | intracellular | 3.5.1.5 | Oant_0332 or Oant_0334 or Oant_0335 or Oant_2441 or Oant_2442 or Oant_2443 or MetaCyc_GJIT_340_MONOMER or MetaCyc_GJIT_2486_MONOMER or MetaCyc_GJIT_337_MONOMER or MetaCyc_GJIT_339_MONOMER or MetaCyc_GJIT_2487_MONOMER or MetaCyc_GJIT_2488_MONOMER | -
ATP:carbamate phosphotransferase | 2 H(+) + carbamoyl phosphate(2-) + ADP <=> CO(2) + NH4(+) + ATP | intracellular | 2.7.2.2 | Oant_4648 or MetaCyc_GJIT_4819_MONOMER | -
carboxyspermidine carboxy-lyase (spermidine-forming) | H(+) + carboxyspermidine <=> spermidine(3+) + CO(2) | intracellular | 4.1.1.-, 4.1.1.96 | Oant_0437 | -
carboxynorspermidine carboxy-lyase (norspermidine-forming) | H(+) + carboxynorspermidine <=> CO(2) + bis(3-azaniumylpropyl)azanium | intracellular | 4.1.1.-, 4.1.1.96 | Oant_0437 or MetaCyc_GJIT_443_MONOMER | -
Carbon-dioxide:ammonia ligase (ADP-forming,carbamate-phosphorylating) | 3 H(+) + carbamoyl phosphate(2-) + 2 ADP + phosphate <=> CO(2) + NH4(+) + H2O + 2 ATP | intracellular | 6.3.4.16 | Oant_4648 or MetaCyc_GJIT_1706_MONOMER or MetaCyc_GJIT_1710_MONOMER | -
N2-succinyl-L-arginine iminohydrolase (decarboxylating) | 2 H(+) + N(2)-(3-carboxylatopropionyl)-L-arginine(1-) + 2 H2O <=> N(2)-succinyl-L-ornithinate(1-) + CO(2) + 2 NH4(+) | intracellular | 2.6.1.69, 3.5.3.23 | - | -
L-arginine carboxy-lyase (agmatine-forming) | H(+) + L-argininium(1+) <=> CO(2) + agmatinium(2+) | intracellular | 4.1.1.19 | - | -
Agmatine iminohydrolase | H2O + agmatinium(2+) <=> N-carbamoylputrescinium(1+) + NH4(+) | intracellular | 3.5.3.12 | Oant_1048 or MetaCyc_GJIT_1063_MONOMER | -
4-Guanidinobutanamide amidohydrolase | H2O + 4-guanidiniumylbutanamide(1+) <=> 4-guanidinobutanoic acid zwitterion + NH4(+) | intracellular | 3.5.1.4 | Oant_3309 or MetaCyc_GJIT_2848_MONOMER or MetaCyc_GJIT_4318_MONOMER or MetaCyc_GJIT_1317_MONOMER or MetaCyc_GJIT_2736_MONOMER or MetaCyc_GJIT_3369_MONOMER | -
R07415 | gamma-L-glutamylputrescinium(1+) + H2O + dioxygen <=> gamma-glutamyl-gamma-aminobutyraldehyde + NH4(+) + hydrogen peroxide | intracellular | 1.4.3.- | Oant_3937 or MetaCyc_GJIT_4002_MONOMER | -
R07418 | 2 H(+) + 4-(L-gamma-glutamylamino)butanoate + NADPH <=> gamma-glutamyl-gamma-aminobutyraldehyde + H2O + NADP(+) | intracellular | 1.2.1.- | MetaCyc_GJIT_4869_MONOMER | -
L-Arginine,NADPH:oxygen oxidoreductase (nitric-oxide-forming) | 4 H2O + 2 L-citrulline zwitterion + 2 nitric oxide + 3 NADP(+) <=> H(+) + 4 dioxygen + 3 NADPH + 2 L-argininium(1+) | intracellular | 1.14.13.165, 1.14.13.39 | Oant_4646 | -
2-(Nomega-L-arginino)succinate arginine-lyase (fumarate-forming) | L-argininium(1+) + fumarate(2-) <=> (N(omega)-L-arginino)succinate(1-) | intracellular | 4.3.2.1 | Oant_0999 or Oant_2482 or MetaCyc_GJIT_1007_MONOMER or MetaCyc_GJIT_2528_MONOMER | -
L-Citrulline:L-aspartate ligase (AMP-forming) | H(+) + diphosphate(3-) + AMP + (N(omega)-L-arginino)succinate(1-) <=> L-citrulline zwitterion + ATP + L-aspartate(1-) | intracellular | 6.3.4.5 | Oant_0086 or MetaCyc_GJIT_88_MONOMER | -
L-Arginine iminohydrolase | H2O + L-argininium(1+) <=> NH4(+) + L-citrulline zwitterion | intracellular | 3.5.3.15, 3.5.3.6 | Oant_4646 or MetaCyc_GJIT_4817_MONOMER | -
N-acetyl-L-citrulline amidohydrolase | H2O + N-acetyl-L-citrullinate <=> L-citrulline zwitterion + acetate | intracellular | 3.5.1.16, 3.5.1.- | Oant_4508 or MetaCyc_GJIT_4583_MONOMER | -
L-ornithine ammonia-lyase (cyclizing; L-proline-forming) | L-ornithinium(1+) <=> L-proline + NH4(+) | intracellular | 4.3.1.12 | Oant_1471 or Oant_3468 or Oant_4593 or MetaCyc_GJIT_4668_MONOMER or MetaCyc_GJIT_3528_MONOMER or MetaCyc_GJIT_1497_MONOMER | -
Creatinine iminohydrolase | H(+) + creatinine + H2O <=> NH4(+) + N-methylhydantoin | intracellular | 3.5.4.1, 3.5.4.21 | Oant_3311 | -
N-Methylimidazolidine-2,4-dione amidohydrolase (ATP-hydrolysing) | 2 H(+) + N-carbamoylsarcosinate + ADP + phosphate <=> N-methylhydantoin + 2 H2O + ATP | intracellular | 3.5.2.14 | Oant_4581 or Oant_4582 | -
1-Pyrroline-4-hydroxy-2-carboxylate aminohydrolase (decyclizing) | H(+) + 4-hydroxy-1-pyrroline-2-carboxylate + H2O <=> NH4(+) + 2,5-dioxopentanoate | intracellular | 3.5.4.22 | MetaCyc_GJIT_2690_MONOMER | -
L-proline:(acceptor) oxidoreductase | H(+) + AH2 + (S)-1-pyrroline-5-carboxylate <=> L-proline + an oxidized electron acceptor | intracellular | 1.5.99.8 | Oant_3846 or Oant_3963 or MetaCyc_GJIT_3910_MONOMER | -
R00135 | H2O + a peptide <=> L-proline + a peptide | intracellular | 3.4.11.5 | Oant_0407 | -
proline racemase | D-proline zwitterion <=> L-proline | intracellular | 5.1.1.4 | MetaCyc_GJIT_445_MONOMER | -
Creatine amidinohydrolase | H2O + creatine zwitterion <=> urea + sarcosine | intracellular | 3.5.3.3 | MetaCyc_GJIT_1663_MONOMER | -
ATP:N-acetyl-L-glutamate 5-phosphotransferase | ATP + N-acetyl-L-glutamate(2-) <=> N-acetyl-L-gamma-glutamyl phosphate(3-) + ADP | intracellular | 2.7.2.8 | Oant_1358 or MetaCyc_GJIT_1384_MONOMER | -
Creatinine amidohydrolase | creatinine + H2O <=> creatine zwitterion | intracellular | 3.5.2.10 | Oant_3869 or MetaCyc_GJIT_3933_MONOMER or MetaCyc_GJIT_1400_MONOMER | -

Genes: Oant_0332, Oant_0334, Oant_0335, Oant_2441, Oant_2442, Oant_2443, MetaCyc_GJIT_340_MONOMER, MetaCyc_GJIT_2486_MONOMER, MetaCyc_GJIT_337_MONOMER, MetaCyc_GJIT_339_MONOMER, MetaCyc_GJIT_2487_MONOMER, MetaCyc_GJIT_2488_MONOMER, Oant_4648, MetaCyc_GJIT_4819_MONOMER, Oant_0086, MetaCyc_GJIT_88_MONOMER, Oant_0999, Oant_2482, MetaCyc_GJIT_1007_MONOMER, MetaCyc_GJIT_2528_MONOMER, Oant_1084, Oant_4595, Oant_0300, Oant_0366, Oant_1672, Oant_4025, Oant_4276, Oant_4277, MetaCyc_GJIT_1100_MONOMER, MetaCyc_GJIT_4348_MONOMER, Oant_2087, Oant_3881, Oant_3936, Oant_4157, Oant_4491, MetaCyc_GJIT_4566_MONOMER, MetaCyc_GJIT_2124_MONOMER, MetaCyc_GJIT_3945_MONOMER, MetaCyc_GJIT_4223_MONOMER, Oant_3846, MetaCyc_GJIT_3910_MONOMER, Oant_4647, MetaCyc_GJIT_4818_MONOMER, MetaCyc_GJIT_2856_MONOMER, MetaCyc_GJIT_3990_MONOMER, MetaCyc_GJIT_401_MONOMER, Oant_1470, MetaCyc_GJIT_4584_MONOMER, MetaCyc_GJIT_1496_MONOMER, Oant_1023, MetaCyc_GJIT_1032_MONOMER, Oant_1358, MetaCyc_GJIT_1384_MONOMER, Oant_2500, MetaCyc_GJIT_2546_MONOMER, Oant_0394, MetaCyc_GJIT_400_MONOMER, Oant_4508, MetaCyc_GJIT_4583_MONOMER, Oant_2968, Oant_3963, MetaCyc_GJIT_4028_MONOMER, Oant_0407, Oant_1427, Oant_3562, Oant_4609, Oant_4257, Oant_4581, Oant_4582, Oant_3309, MetaCyc_GJIT_2848_MONOMER, MetaCyc_GJIT_4318_MONOMER, MetaCyc_GJIT_1317_MONOMER, MetaCyc_GJIT_2736_MONOMER, MetaCyc_GJIT_3369_MONOMER, Oant_2499, Oant_4509, MetaCyc_GJIT_2545_MONOMER, Oant_1048, MetaCyc_GJIT_1063_MONOMER, Oant_4245, MetaCyc_GJIT_4317_MONOMER, Oant_1055, MetaCyc_GJIT_1071_MONOMER, Oant_1056, MetaCyc_GJIT_1072_MONOMER, Oant_3937, MetaCyc_GJIT_4002_MONOMER, Oant_2792, Oant_0271, Oant_0277, Oant_1286, Oant_1459, Oant_2836, Oant_3782, MetaCyc_GJIT_2843_MONOMER, MetaCyc_GJIT_4869_MONOMER, MetaCyc_GJIT_2887_MONOMER, MetaCyc_GJIT_3531_MONOMER, MetaCyc_GJIT_3846_MONOMER, MetaCyc_GJIT_3946_MONOMER, MetaCyc_GJIT_4463_MONOMER, MetaCyc_GJIT_274_MONOMER, MetaCyc_GJIT_280_MONOMER, MetaCyc_GJIT_881_MONOMER, MetaCyc_GJIT_1310_MONOMER, MetaCyc_GJIT_1350_MONOMER, MetaCyc_GJIT_1485_MONOMER, Oant_4646, MetaCyc_GJIT_4817_MONOMER, Oant_1471, Oant_3468, Oant_4593, MetaCyc_GJIT_4668_MONOMER, MetaCyc_GJIT_3528_MONOMER, MetaCyc_GJIT_1497_MONOMER, Oant_3869, MetaCyc_GJIT_3933_MONOMER, MetaCyc_GJIT_1400_MONOMER, Oant_1111, MetaCyc_GJIT_1127_MONOMER, Oant_3311, Oant_0437, MetaCyc_GJIT_443_MONOMER, MetaCyc_GJIT_3014_MONOMER, MetaCyc_GJIT_3459_MONOMER, MetaCyc_GJIT_41_MONOMER, MetaCyc_GJIT_1706_MONOMER, MetaCyc_GJIT_1710_MONOMER, MetaCyc_GJIT_2038_MONOMER, MetaCyc_GJIT_4349_MONOMER, MetaCyc_GJIT_4001_MONOMER, MetaCyc_GJIT_1404_MONOMER, MetaCyc_GJIT_1663_MONOMER, MetaCyc_GJIT_3532_MONOMER, MetaCyc_GJIT_445_MONOMER, MetaCyc_GJIT_2690_MONOMER, MetaCyc_GJIT_376_MONOMER

Subsystem: Arginine and proline metabolism